Pathway: Riboflavin metabolism - Acetobacter pasteurianus IFO 3283-32
KEGG pathway apz00740
Organism: Acetobacter pasteurianus IFO 3283-32 (Prokaryotes > Bacteria > Alphaproteobacteria > Acetobacter)
Derived from the reference map by orthology, which does not show that the pathway is active here.
Class: Metabolism > Metabolism of cofactors and vitamins

## Riboflavin biosynthesis, plants and bacteria, GTP => riboflavin/FMN/FAD (module M00125, partly present)
1. GTP => 2,5-Diamino-6-(5-phospho-D-ribosylamino)pyrimidin-4(3H)-one. GTP + 4 H2O <=> Formate + 2,5-Diamino-6-(5-phospho-D-ribosylamino)pyrimidin-4(3H)-one + 2 Orthophosphate (R00425, EC 3.5.4.25). Catalysed by 3,4-dihydroxy 2-butanone 4-phosphate synthase / GTP cyclohydrolase II: APA32_18560.
2. 2,5-Diamino-6-(5-phospho-D-ribosylamino)pyrimidin-4(3H)-one => 5-Amino-6-(5'-phosphoribosylamino)uracil. 2,5-Diamino-6-(5-phospho-D-ribosylamino)pyrimidin-4(3H)-one + H2O <=> 5-Amino-6-(5'-phosphoribosylamino)uracil + Ammonia (R03459, EC 3.5.4.26). Catalysed by diaminohydroxyphosphoribosylaminopyrimidine deaminase / 5-amino-6-(5-phosphoribosylamino)uracil reductase: ribD (APA32_18580).
3. 5-Amino-6-(5'-phosphoribosylamino)uracil => 5-Amino-6-(5'-phospho-D-ribitylamino)uracil. 5-Amino-6-(5'-phospho-D-ribitylamino)uracil + NADP+ <=> 5-Amino-6-(5'-phosphoribosylamino)uracil + NADPH + H+ (R03458, EC 1.1.1.193). Catalysed by diaminohydroxyphosphoribosylaminopyrimidine deaminase / 5-amino-6-(5-phosphoribosylamino)uracil reductase: ribD.
4. 5-Amino-6-(5'-phospho-D-ribitylamino)uracil => 5-Amino-6-(1-D-ribitylamino)uracil. Reaction R07280. No gene is listed for this step.
5. New starting compound: D-Ribulose 5-phosphate => L-3,4-Dihydroxybutan-2-one 4-phosphate. D-Ribulose 5-phosphate <=> L-3,4-Dihydroxybutan-2-one 4-phosphate + Formate (R07281, EC 4.1.99.12). Catalysed by 3,4-dihydroxy 2-butanone 4-phosphate synthase / GTP cyclohydrolase II: APA32_18560.
6. 5-Amino-6-(1-D-ribitylamino)uracil + L-3,4-Dihydroxybutan-2-one 4-phosphate => 6,7-Dimethyl-8-(D-ribityl)lumazine. 5-Amino-6-(1-D-ribitylamino)uracil + L-3,4-Dihydroxybutan-2-one 4-phosphate <=> 6,7-Dimethyl-8-(D-ribityl)lumazine + 2 H2O + Orthophosphate (R04457, EC 2.5.1.78). Catalysed by 6,7-dimethyl-8-ribityllumazine synthase: APA32_18550.
7. 6,7-Dimethyl-8-(D-ribityl)lumazine => Riboflavin. 2 6,7-Dimethyl-8-(D-ribityl)lumazine <=> Riboflavin + 5-Amino-6-(1-D-ribitylamino)uracil (R00066, EC 2.5.1.9). Catalysed by riboflavin synthase: APA32_18570.
8. Riboflavin => FMN. ATP + Riboflavin <=> ADP + FMN (R00549, EC 2.7.1.26). Catalysed by riboflavin kinase / FMN adenylyltransferase: ribF (APA32_07370).
9. FMN => FAD. ATP + FMN <=> Diphosphate + FAD (R00161, EC 2.7.7.2). Catalysed by riboflavin kinase / FMN adenylyltransferase: ribF.

## Further reactions
- FMN => Riboflavin. FMN + H2O <=> Riboflavin + Orthophosphate (R00548, EC 3.1.3.2). Catalysed by 4-phytase / acid phosphatase: APA32_03230; acid phosphatase (class A): APA32_15150.
- Reduced FMN => Dimethylbenzimidazole. Reduced FMN + Oxygen <=> Dimethylbenzimidazole + D-Erythrose 4-phosphate + H2O (R09083, EC 1.13.11.79). Catalysed by 5,6-dimethylbenzimidazole synthase: APA32_22470.
- Dimethylallyl diphosphate => Dimethylallyl phosphate. Dimethylallyl diphosphate + H2O <=> Dimethylallyl phosphate + Orthophosphate (R12896, EC 3.6.1.-). Catalysed by ADP-ribose diphosphatase: APA32_26760.
